Folate biosynthesis in Blautia sp. N6H1-15 (metagenomic species pangenome msp_0268)
Subsystem of Gut microbiome atlas model msp_0268, a genome-scale metabolic model of Blautia sp. N6H1-15 (metagenomic species pangenome msp_0268). It holds 15 reactions.
The model file names no subsystems; reactions are grouped by the subsystem or pathway that their identifiers have in BiGG, VMH, KEGG or MetaCyc, so a group may be only a fragment of its pathway.

1. GTP 7,8-8,9-dihydrolase, EC 3.5.4.16
   H2O + GTP → Formamidopyrimidine nucleoside triphosphate  (cytosol)

2. Formamidopyrimidine nucleoside triphosphate 7,8-8,9-dihydrolase, EC 3.5.4.16
   H2O + Formamidopyrimidine nucleoside triphosphate ⇌ Formate + H+ + 2,5-Diaminopyrimidine nucleoside triphosphate  (cytosol)

3. GTP 7,8-8,9-dihydrolase, EC 3.5.4.16, 6.-.-.-
   2,5-Diaminopyrimidine nucleoside triphosphate ⇌ 2,5-Diamino-6-(5'-triphosphoryl-3',4'-trihydroxy-2'-oxopentyl)- amino-4-oxopyrimidine  (cytosol)

4. 2-Amino-4-hydroxy-6-(erythro-1,2,3-trihydroxypropyl), EC 3.5.4.16
   2,5-Diamino-6-(5'-triphosphoryl-3',4'-trihydroxy-2'-oxopentyl)- amino-4-oxopyrimidine → H2O + 7,8-Dihydroneopterin 3'-triphosphate  (cytosol)

5. 2-Amino-4-hydroxy-6-(erythro-1,2,3-trihydroxypropyl), EC 3.1.3.1
   3 H2O + 7,8-Dihydroneopterin 3'-triphosphate → 3 Phosphate + 3 H+ + Dihydroneopterin  (cytosol)

6. 2-Amino-4-hydroxy-6-(D-erythro-1,2,3-trihydroxypropyl)-7,8-, EC 4.1.2.25
   Dihydroneopterin ⇌ Glycolaldehyde + 6-hydroxymethyl dihydropterin  (cytosol)

7. 2-Amino-4-hydroxy-6-hydroxymethyl-7,8-dihydropteridine:4-, EC 2.5.1.15
   ABEE + 6-hydroxymethyl dihydropterin → H2O + Dihydropteroate  (cytosol)

8. 7,8-dihydropteroate:L-glutamate ligase (ADP-forming), EC 6.3.2.12, 6.3.2.17
   ATP + L-Glutamate + Dihydropteroate → ADP + Phosphate + H+ + Dihydrofolate  (cytosol)

9. ATP:2-amino-4-hydroxy-6-hydroxymethyl-7,8-dihydropteridine, EC 2.7.6.3
   ATP + 6-hydroxymethyl dihydropterin → AMP + 2-Amino-4-hydroxy-6-hydroxymethyl-7-8-dihydropteridinediphosphate  (cytosol)

10. 2-Amino-4-hydroxy-6-hydroxymethyl-7,8-dihydropteridine-, EC 2.5.1.15
   ABEE + 2-Amino-4-hydroxy-6-hydroxymethyl-7-8-dihydropteridinediphosphate → PPi + Dihydropteroate  (cytosol)

11. chorismate:L-glutamine aminotransferase, EC 2.6.1.85
   L-Glutamine + Chorismate → L-Glutamate + ADC  (cytosol)

12. Tetrahydrofolate:L-glutamate gamma-ligase (ADP-forming), EC 6.3.2.17
   ATP + L-Glutamate + Tetrahydrofolate → ADP + Phosphate + H+ + THF-L-glutamate  (cytosol)

13. 4-amino-4-deoxychorismate pyruvate-lyase, EC 4.1.3.38
   ADC → Pyruvate + H+ + ABEE  (cytosol)

14. NADH:6,7-dihydropteridine oxidoreductase, EC 1.5.1.34
   NADH + H+ + Dihydrobiopterin → NAD + Tetrahydrobiopterin  (cytosol)

15. NADPH:6,7-dihydropteridine oxidoreductase, EC 1.5.1.34
   NADPH + H+ + Dihydrobiopterin → NADP + Tetrahydrobiopterin  (cytosol)